dTDP-4-O-demethyl-beta-L-noviose biosynthesis in Roseicyclus elongatus
Subsystem of Roseibacterium-elongatum (paromita98/RECONSTRUCTION-OF-GENOME-SCALE-METABOLIC-MODEL), a genome-scale metabolic model of Roseicyclus elongatus. It holds 3 reactions and 2 genes.

1. dTTP:alpha-D-glucose-1-phosphate thymidylyltransferase, EC 2.7.7.24
   Glucose-1-phosphate + TTP <=> PPi + dTDPglucose  (cytosol)
   Genes: NZ_CP004372_1_1333607_1332942

2. dTDPglucose 4,6-hydro-lyase, EC 4.2.1.46
   dTDPglucose => H2O + dTDP-4-oxo-6-deoxy-D-glucose  (cytosol)
   Genes: NZ_CP004372_1_602904_601876

3. dTDP-4-dehydro-6-deoxy-D-glucose 3,5-epimerase, EC 5.1.3.13
   dTDP-4-oxo-6-deoxy-D-glucose <=> dTDP-4-oxo-L-rhamnose  (cytosol)

Genes: NZ_CP004372_1_1333607_1332942, NZ_CP004372_1_602904_601876